iAF692modified (desmondlun/MOST): genome-scale metabolic model of an organism or community that the file does not name
File iAF692modified.xml in the GitHub repository desmondlun/MOST.

The model has 690 reactions, 628 metabolites and 0 genes. Metabolites by compartment: cytosol 558, extracellular 70.
The model file names no subsystems; reactions are grouped by the subsystem or pathway that their identifiers have in BiGG, VMH, KEGG or MetaCyc, so a group may be only a fragment of its pathway.

Subsystems (reactions, genes):
- Exchange and demand reactions: 70, 0
- Transport: 56, 0
- Cofactor and Prosthetic Group Biosynthesis: 48, 0
- Nucleotide Salvage Pathway: 43, 0
- Vitamins & Cofactor Biosynthesis: 36, 0
- Reactions with no subsystem: 35, 0
- Lipid & Cell Wall Metabolism: 28, 0
- Tyrosine, Tryptophan, and Phenylalanine Metabolism: 26, 0
- Transport, extracellular: 25, 0
- Arginine and proline metabolism: 19, 0
- Purine and Pyrimidine Biosynthesis: 19, 0
- Coenzyme B Biosynthesis: 18, 0
- tRNA charging: 18, 0
- Cell Envelope Biosynthesis: 16, 0
- Methanogenesis: 16, 0
- Glycolysis / Gluconeogenesis: 15, 0
- Alternate Carbon Metabolism: 15, 0
- Tetrahydramethanopterin Biosynthesis: 14, 0
- Valine, leucine, and isoleucine metabolism: 14, 0
- Central Metabolism: 12, 0
- Histidine metabolism: 10, 0
- Threonine and Lysine Metabolism: 9, 0
- Vitamins and Cofactor Biosynthesis: 8, 0
- Nucleotide Metabolism: 7, 0
- Folate Metabolism: 6, 0
- Methionine Metabolism: 6, 0
- Citric Acid Cycle: 6, 0
- Coenzyme M Biosynthesis: 6, 0
- Alanine and Aspartate Metabolism: 5, 0
- Pentose phosphate pathway: 5, 0
- Oxidative Phosphorylation: 5, 0
- Cysteine Metabolism: 5, 0
- Glutamate metabolism: 4, 0
- Glycine and Serine Metabolism: 4, 0
- Amino Acid Metabolism: 4, 0
- Sterol Biosynthesis: 3, 0
- Pyruvate metabolism: 3, 0
- Glycine, serine, alanine, and threonine metabolism: 3, 0
- Anaplerotic Reactions: 2, 0
- Porphyrin and chlorophyll metabolism: 2, 0
- Thiamine metabolism: 2, 0
- Biomass and maintenance functions: 2, 0
- Pyrimidine metabolism: 2, 0
- ROS Detoxification: 2, 0
- Pyrimidine catabolism: 2, 0
- Riboflavin metabolism: 2, 0
- Fructose and mannose metabolism: 2, 0
- Secondary transporters: 1, 0
- Purine metabolism: 1, 0
- Redox Metabolism: 1, 0
- Butanoate metabolism: 1, 0
- Glutathione metabolism: 1, 0
- Pyruvate Met: 1, 0
- Methane metabolism: 1, 0
- Vitamin B12 metabolism: 1, 0
- Carbohydrate Metabolism: 1, 0
- Biotin metabolism: 1, 0
- Tetrahydrobiopterin: 1, 0
- Cholesterol metabolism: 1, 0
- Nitrogen metabolism: 1, 0
- Heme synthesis: 1, 0
- Vitamin B2 metabolism: 1, 0
- Cofactor and Prosthetic Group Biosynthesis, Porphyrin and Chlorophyll Metabolism: 1, 0
- Alternate Carbon: 1, 0
- Nucleotide interconversion: 1, 0
- Pentose and glucuronate interconversions: 1, 0
- Galactose metabolism: 1, 0
- Photorespiration/Glyoxylate Degredation: 1, 0
- NAD Metabolism: 1, 0
- Nucleotides: 1, 0
- Aminosugar metabolism: 1, 0
- TCA cycle: 1, 0
- Propanoate metabolism: 1, 0
- Methionine and cysteine metabolism: 1, 0
- Purine synthesis: 1, 0
- Inositol phosphate metabolism: 1, 0
- Tryptophan metabolism: 1, 0

Biomass reaction Mb Biomass function 70 GAM: 0.002698 2-O- 3 -hydroxy phytanyl-3-O-phytanyl-sn-glycero-l-phosphoethanolamine + 0.01012 2-O- 3 -hydroxy phytanyl-3-O-phytanyl-sn-glycerol-1-phospho-3 -sn-glycerol + 0.01349 2-O- 3 -hydroxyl phytanyl-3-O-phytanyl-sn-glycero-1-phospho-myo-inositol + 0.01147 2-O- 3 -hydroxy phytanyl-3-O-phytanyl-sn-glycero-l-phosphoserine + 5e-05 Acetyl-CoA + 0.00474 Adenosylcobalamin-HBI + 0.5621 L-Alanine + 0.001 AMP + 0.3237 L-Arginine + 0.2638 L-Asparagine + 0.2638 L-Aspartate + 70.1846 ATP + 6e-06 Coenzyme A + 0.0005 coenzyme b + 0.02056 coenzyme m + 0.1379 CTP + 0.1002 L-Cysteine + 0.03312 dATP + 0.02153 dCTP + 0.02153 dGTP + 0.000674 2 3-O-phytanyl-sn-glycero-1-phosphoethanolamine + 0.000674 2 3-di-O-phytanyl-sn-glycerol-1-phospho-3 -sn-glycerol + 0.002698 2 3-O-phytanyl-sn-glycero-1-phospho-myo-inositol + 0.001349 2 3-O-phytanyl-sn-glycero-1-phosphoserine + 0.03312 dTTP + 5e-06 coenzyme F390 adenosine + 5e-06 coenzyme F390 guanosine + 4.3e-05 coenzyme ferredoxin 420-2 oxidized + 2.6e-05 coenzyme ferredoxin 420-3 + 0.000374 coenzyme ferredoxin 420-4 + 0.000299 coenzyme ferredoxin 420-5 + 1.1e-05 coenzyme ferredoxin 420-6 + 1e-06 coenzyme ferredoxin 420-7 + 0.002 coenzyme F430 + 0.01619 glucosaminyl archaetidyl-myo-inositol + 0.288 L-Glutamine + 0.288 L-Glutamate + 0.6704 Glycine + 0.01543 glycogen + 0.2222 GTP + 70 H2O + 0.02362 tetrahydrosarcinapterin + 0.1037 L-Histidine + 0.0047 sym-Homospermidine + 0.3179 L-Isoleucine + 0.493 L-Leucine + 0.3755 L-Lysine + 0.1682 L-Methionine + 0.00215 Nicotinamide adenine dinucleotide + 5e-05 Nicotinamide adenine dinucleotide - reduced + 0.00013 Nicotinamide adenine dinucleotide phosphate + 0.0004 Nicotinamide adenine dinucleotide phosphate - reduced + 0.2027 L-Phenylalanine + 0.2419 L-Proline + 0.0262 Putrescine + 0.2361 L-Serine + 3e-06 Succinyl-CoA + 6.1e-05 5 6 7 8-Tetrahydrofolate + 0.2776 L-Threonine + 0.0622 L-Tryptophan + 0.1509 L-Tyrosine + 0.1489 UTP + 0.4631 L-Valine => 69.998 ADP + 69.9976 H+ + 70 Phosphate + 0.799 Diphosphate